One subsystem of blankName (saracardoso/Metabolic_Models), a genome-scale metabolic model of Homo sapiens: 63 reactions and 50 genes.

1. MAR00457, EC 2.7.1.31
   ATP + glycerate -> 3-phospho-D-glycerate + ADP + H+  (cytosol)
   Genes: GLYCTK
   Evidence: PMID 16753811, 216417, 2537226, 6252205

2. MAR03839, EC 1.1.1.95
   3-phospho-D-glycerate + NAD+ <-> 3-phosphonooxypyruvate + H+ + NADH  (cytosol)
   Genes: PHGDH or UBAC2
   Evidence: PMID 14645240

3. MAR03841, EC 2.6.1.52
   3-phosphonooxypyruvate + glutamate <-> 3-phosphoserine + AKG  (cytosol)
   Genes: PSAT1
   Evidence: PMID 12633500, 6089514

4. MAR03843, EC 3.1.3.3
   3-phosphoserine + H2O -> Pi + serine  (cytosol)
   Genes: VPS29 or PSPH
   Evidence: PMID 4307821

5. MAR03845, EC 2.1.2.1
   serine + THF <-> 5,10-methylene-THF + glycine + H2O  (cytosol)
   Genes: SHMT1
   Evidence: PMID 10762066, 6821365, 8505317

6. MAR03901, EC 2.1.1.20
   glycine + SAM -> H+ + SAH + sarcosine  (cytosol)
   Genes: GNMT
   Evidence: PMID 9597750 Closed in the default model.

7. MAR04700, EC 1.5.8.4
   formaldehyde + H+ + NADPH + sarcosine <-> dimethylglycine + H2O + NADP+  (cytosol)
   Genes: PDPR or DMGDH

8. MAR04582, EC 2.1.4.1
   arginine + glycine <-> guanidinoacetate + ornithine  (cytosol)
   Genes: GATM
   Evidence: PMID 15465786, 9148748

9. Formation of Hexanoyl-Glycine, EC 2.3.1.13
   glycine + hexanoyl-CoA -> CoA + H+ + Hexanoyl-Glycine  (cytosol)
   Genes: GLYAT
   Evidence: PMID 500826, 8283379, 22133302, 8725270 Closed in the default model.

10. Formation of Suberyl-Glycine, EC 2.3.1.13
   glycine + Suberyl Coenzyme A -> CoA + H+ + Suberyl-Glycine  (cytosol)
   Genes: GLYAT
   Evidence: PMID 2775902, 947635 Closed in the default model.

11. MAR03883, EC 4.3.1.17, 4.3.1.19
   serine -> H+ + NH3 + pyruvate  (cytosol)
   Genes: SDS or SDSL or SRR
   Evidence: PMID 4433562 Closed in the default model.

12. MAR04198, EC 2.6.1.51
   pyruvate + serine -> alanine + hydroxypyruvate  (cytosol)
   Genes: AGXT
   Evidence: PMID 10347152, 6469715

13. MAR04199, EC 3.5.1.14
   H2O + N-acetyl-L-alanine <-> acetate + alanine  (cytosol)
   Genes: ABHD14A-ACY1 or ACY1
   Evidence: PMID 9518469

14. MAR04200, EC 4.3.1.17, 4.3.1.19
   serine -> dehydroalanine + H2O  (cytosol)
   Genes: SDS or SDSL or SRR
   Evidence: PMID 4433562

15. MAR03974, EC 4.3.1.17, 4.3.1.19
   dehydroalanine + H2O -> H+ + NH3 + pyruvate  (cytosol)
   Genes: SDS or SDSL or SRR
   Evidence: PMID 15618015, 4156834 Closed in the default model.

16. MAR00460, EC 2.7.1.31
   ATP + glycerate -> 3-phospho-D-glycerate + ADP + H+  (mitochondria)
   Genes: GLYCTK
   Evidence: PMID 16753811, 216417, 2537226, 6252205

17. MAR03750, EC 2.3.1.13
   CoA + H+ + isobutyrylglycine -> glycine + isobutyryl-CoA  (mitochondria)
   Genes: GLYAT or GLYATL2 or GLYATL1
   Evidence: PMID 3707752 Closed in the default model.

18. MAR03771, EC 2.3.1.13
   CoA + H+ + isovalerylglycine <-> glycine + isovaleryl-CoA  (mitochondria)
   Genes: GLYAT or GLYATL2 or GLYATL1
   Evidence: PMID 3707752

19. MAR03782, EC 2.3.1.13
   2-methylbutyryl-CoA + glycine -> 2-methylbutyrylglycine + CoA + H+  (mitochondria)
   Genes: GLYAT or GLYATL2 or GLYATL1
   Evidence: PMID 3707752 Closed in the default model.

20. MAR04742, EC 2.3.1.37
   glycine + H+ + succinyl-CoA -> 5-aminolevulinate + CO2 + CoA  (mitochondria)
   Genes: ALAS1 or ALAS2 or CPNE7
   Evidence: PMID 7592562 Closed in the default model.

21. MAR04792, EC 2.1.2.1
   5,10-methylene-THF + glycine + H2O <-> serine + THF  (mitochondria)
   Genes: SHMT2
   Evidence: PMID 10762066, 6821365, 8505317

22. MAR08434, EC 1.8.1.4, 2.1.2.10
   S-aminomethyldihydrolipoamide + THF -> 5,10-methylene-THF + dihydrolipoamide + H+ + NH3  (mitochondria)
   Genes: DLD and GCSH and AMT and GLDC

23. MAR06409, EC 1.8.1.4, 2.1.2.10
   H+ + lipoamide + NADH <-> dihydrolipoamide + NAD+  (mitochondria)
   Genes: DLD and GCSH and AMT and GLDC
   Evidence: PMID 2643922

24. MAR08436, EC 1.8.1.4, 2.1.2.10
   S-aminomethyldihydrolipoylprotein + THF -> 5,10-methylene-THF + dihydrolipoylprotein + H+ + NH3  (mitochondria)
   Genes: DLD and GCSH and AMT and GLDC

25. MAR08437, EC 1.8.1.4, 2.1.2.10
   H+ + lipoylprotein + NADH <-> dihydrolipoylprotein + NAD+  (mitochondria)
   Genes: DLD and GCSH and AMT and GLDC

26. MAR08433, EC 1.8.1.4, 2.1.2.10
   glycine + H+ + lipoamide -> CO2 + S-aminomethyldihydrolipoamide  (mitochondria)
   Genes: DLD and GCSH and AMT and GLDC

27. MAR08435, EC 1.4.4.2
   glycine + H+ + lipoylprotein -> CO2 + S-aminomethyldihydrolipoylprotein  (mitochondria)
   Genes: DLD and GCSH and AMT and GLDC

28. Acetylation of Glycine
   acetyl-CoA + glycine -> CoA + H+ + Acetyl-Glycine  (mitochondria)
   Evidence: PMID 24816252

29. Formation of Propionyl-Glycine, EC 2.3.1.13
   glycine + propanoyl-CoA -> CoA + H+ + Propionyl-Glycine  (mitochondria)
   Genes: GLYAT Closed in the default model.

30. Formation of Tiglylglycine, EC 2.3.1.13
   glycine + tiglyl-CoA -> CoA + H+ + Tiglyl Glycine  (mitochondria)
   Genes: GLYAT Closed in the default model.

31. MAR03770, EC 1.3.8.5
   3-methylcrotonyl-CoA + FADH2 <-> FAD + isovaleryl-CoA  (mitochondria)
   Genes: ACADSB

32. MAR03752, EC 1.3.8.5
   FADH2 + methacrylyl-CoA <-> FAD + isobutyryl-CoA  (mitochondria)
   Genes: ACADSB

33. MAR03772, EC 2.3.1.13
   3-methylcrotonoylglycine + CoA + H+ -> 3-methylcrotonyl-CoA + glycine  (mitochondria)
   Genes: GLYAT or GLYATL2 or GLYATL1
   Evidence: PMID 657530, 11406611 Closed in the default model.

34. MAR03784, EC 1.3.8.5
   2-methylbutyryl-CoA + FAD <-> FADH2 + tiglyl-CoA  (mitochondria)
   Genes: ACADSB

35. MAR03847, EC 2.3.1.29
   CoA + L-2-amino-3-oxobutanoic acid -> acetyl-CoA + glycine  (mitochondria)
   Genes: GCAT Closed in the default model.

36. Acetylation of Threonine
   acetyl-CoA + threonine -> CoA + H+ + Acetyl-Threonine  (mitochondria)
   Evidence: PMID 24816252 Closed in the default model.

37. Acetylation of Homoserine
   acetyl-CoA + homoserine -> CoA + H+ + Acetylhomoserine  (mitochondria)
   Evidence: PMID 24816252 Closed in the default model.

38. MAR03849, EC 1.5.3.1, 1.5.99.1
   H2O + O2 + sarcosine -> formaldehyde + glycine + H2O2  (peroxisome)
   Genes: SARDH or PIPOX

39. MAR04789, EC 1.4.3.3
   glycine + H2O + O2 -> glyoxalate + H+ + H2O2 + NH3  (peroxisome)
   Genes: DAO Closed in the default model.

40. MAR04791, EC 2.6.1.44
   alanine + glyoxalate -> glycine + pyruvate  (peroxisome)
   Genes: AGXT

41. MAR04467, EC 2.6.1.51
   pyruvate + serine -> alanine + hydroxypyruvate  (peroxisome)
   Genes: AGXT Closed in the default model.

42. MAR03852, EC 1.4.3.21
   aminoacetone + H2O + O2 -> H+ + H2O2 + methylglyoxal + NH3  (cytosol)
   Genes: AOC3

43. MAR03856, EC 1.1.1.79, 1.1.1.81
   H+ + methylglyoxal + NADH -> D-lactaldehyde + NAD+  (cytosol)
   Genes: GRHPR

44. MAR03860
   H+ + L-2-amino-3-oxobutanoic acid -> aminoacetone + CO2  (mitochondria) Closed in the default model.

45. MAR03939, EC 2.3.1.37
   2-amino-3-oxoadipate + CoA -> glycine + succinyl-CoA  (mitochondria)
   Genes: ALAS1 or ALAS2 or CPNE7
   Evidence: PMID 7592562 Closed in the default model.

46. MAR04584, EC 2.7.3.2
   ATP + creatine <-> ADP + creatine-phosphate + H+  (cytosol)
   Genes: CKM or CKMT2 or CKB or CKMT1A or CKMT1B

47. MAR04696, EC 1.1.99.1
   choline + NAD+ -> betaine_aldehyde + H+ + NADH  (cytosol)
   Genes: CHDH

48. MAR04697, EC 1.2.1.8
   betaine_aldehyde + H2O + NAD+ -> betaine + 2 H+ + NADH  (cytosol)
   Genes: ALDH7A1
   Evidence: PMID 10505788, 7646513

49. MAR04699, EC 2.1.1.5
   betaine + homocysteine -> dimethylglycine + methionine  (cytosol)
   Genes: BHMT2 or BHMT Closed in the default model.

50. MAR04698, EC 1.2.1.8
   betaine_aldehyde + H2O + NADP+ -> betaine + 2 H+ + NADPH  (cytosol)
   Genes: ALDH7A1
   Evidence: PMID 10505788, 7646513

51. MAR04788, EC 2.6.1.44
   alanine + glyoxalate -> glycine + pyruvate  (mitochondria)
   Genes: AGXT2 or AGXT

52. MAR08439, EC 1.5.8.4
   dimethylglycine + FAD + H2O -> FADH2 + formaldehyde + sarcosine  (mitochondria)
   Genes: DMGDH Closed in the default model.

53. MAR08441, EC 1.1.99.1
   choline + FAD -> betaine_aldehyde + FADH2  (mitochondria)
   Genes: CHDH

54. MAR08440, EC 1.2.1.8
   betaine_aldehyde + H2O + NAD+ -> betaine + 2 H+ + NADH  (mitochondria)
   Genes: ALDH7A1

55. MAR09718, EC 2.7.1.39
   ATP + homoserine -> ADP + H+ + O-phospho-L-homoserine  (cytosol)

56. MAR09486, EC 4.2.3.1
   H2O + O-phospho-L-homoserine -> Pi + threonine  (cytosol)
   Genes: THNSL1

57. MAR04284
   threonine -> acetaldehyde + glycine  (cytosol) Closed in the default model.

58. MAR04348, EC 4.3.1.19
   threonine -> 2-oxobutyrate + H+ + NH3  (cytosol)
   Genes: SDS or SDSL Closed in the default model.

59. MAR08442, EC 1.2.7.2
   2-oxobutyrate + CoA + NAD+ -> CO2 + NADH + propanoyl-CoA  (cytosol) Closed in the default model.

60. MAR05392, EC 6.3.2.17
   6 ATP + 6 glutamate + THF -> 6 ADP + 6 H+ + 6 Pi + THF-hexaglutamate  (cytosol)
   Genes: FPGS
   Evidence: PMID 16859665, 2645826, 2695555, 7027025, 7142207

61. MAR05393, EC 3.4.19.9
   6 H2O + THF-hexaglutamate -> 6 glutamate + THF  (cytosol)
   Genes: GGH
   Evidence: PMID 12909365, 16859665

62. MAR07702, EC 1.1.1.79, 1.1.1.81
   glyoxalate + H+ + NADPH <-> glycolate + NADP+  (cytosol)
   Genes: GRHPR

63. MAR07703, EC 1.1.3.15
   glycolate + O2 -> glyoxalate + H2O2  (cytosol)
   Genes: HAO1 or HAO2 Closed in the default model.

Subsystem: Glycine, serine and threonine metabolism